Biotin metabolism in Homo sapiens
Subsystem of blankName (saracardoso/Metabolic_Models), a genome-scale metabolic model of Homo sapiens. It holds 14 reactions and 4 genes.

1. MAR07662, EC 3.5.1.12
   biocytin + H2O => biotin + lysine  (nucleus)
   Genes: BTD

2. MAR07663, EC 3.5.1.12
   biocytin + H2O => biotin + lysine  (extracellular)
   Genes: BTD

3. MAR07661, EC 3.5.1.12
   biocytin + H2O => biotin + lysine  (cytosol)
   Genes: BTD

4. MAR07668, EC 6.3.4.9, 6.3.4.10, 6.3.4.11, 6.3.4.15
   ATP + biotin + H+ => biotinyl-5-AMP + PPi  (cytosol)
   Genes: HLCS

5. MAR07670, EC 6.3.4.9, 6.3.4.10, 6.3.4.11, 6.3.4.15
   apoC-lys + biotinyl-5-AMP => AMP + apoC-lys_btn + H+  (cytosol)
   Genes: HLCS

6. MAR07671, EC 3.4.-.-
   apoC-lys_btn + H2O => MAM00185c + biocytin  (cytosol)

7. MAR07669
   MAM00185c + lysine => apoC-lys + H+ + H2O  (cytosol)

8. MAR07672, EC 6.3.4.14
   apoC-lys_btn + ATP + HCO3- => ADP + carboxybiotin-carboxyl-carrier + H+ + Pi  (cytosol)
   Genes: ACACB or ACACA

9. MAR07673, EC 6.4.1.2
   acetyl-CoA + carboxybiotin-carboxyl-carrier => apoC-lys_btn + malonyl-CoA  (cytosol)
   Genes: ACACB or ACACA

10. Apocarboxylase Formation, Mitochondrial
   lysine + MAM00185m => H+ + H2O + apoC-lys  (mitochondria)

11. Holocarboxylase Synthestase (Biotin Protein Ligase), Mitochondrial, EC 3.5.1.12
   apoC-lys + biotinyl-5-AMP => AMP + H+ + apoC-lys_btn  (mitochondria)
   Genes: HLCS

12. Proteolysis of ApoC-Lys-Biotin, Mitochondrial
   H2O + apoC-lys_btn => MAM00185m + biocytin  (mitochondria)

13. Biotinidase (Biotin), Mitochondrial, EC 3.5.1.12
   H2O + biocytin => lysine + biotin  (mitochondria)
   Genes: BTD
   Evidence: PMID 12459313, 15059618

14. Biotin-[Acetyl Coenzyme A-Carboxylase] Ligase, Mitochondrial, EC 6.3.4.15
   ATP + H+ + biotin => PPi + biotinyl-5-AMP  (mitochondria)
   Genes: HLCS
   Evidence: PMID 12459313, 7842009

Genes: BTD, HLCS, ACACB, ACACA